Microbial metabolism in diverse environments - Listeria monocytogenes J1816 (serotype 4b)
KEGG pathway lmoj01120
Organism: Listeria monocytogenes J1816 (serotype 4b) (Prokaryotes > Bacteria > Bacilli > Listeria)
Projected from a reference pathway through KEGG orthologs, so not all of it need apply to this organism.
Class: Pathway map

Pentose phosphate pathway (Pentose phosphate cycle) (module M00004, complete in this genome):
1) beta-D-Glucose 6-phosphate <=> D-Glucono-1,5-lactone 6-phosphate. beta-D-Glucose 6-phosphate + NADP+ <=> D-Glucono-1,5-lactone 6-phosphate + NADPH + H+ (R02736, EC 1.1.1.363, 1.1.1.49). Catalysed by glucose-6-phosphate 1-dehydrogenase: LM220_15103. Alternatively: beta-D-Glucose 6-phosphate + NAD+ <=> D-Glucono-1,5-lactone 6-phosphate + NADH + H+ (R10907, EC 1.1.1.363). Catalysed by glucose-6-phosphate 1-dehydrogenase: LM220_15103.
2) D-Glucono-1,5-lactone 6-phosphate <=> 6-Phospho-D-gluconate. D-Glucono-1,5-lactone 6-phosphate + H2O <=> 6-Phospho-D-gluconate (R02035, EC 3.1.1.31). Catalysed by 6-phosphogluconolactonase: LM220_07282.
3) 6-Phospho-D-gluconate <=> D-Ribulose 5-phosphate. 6-Phospho-D-gluconate + NADP+ <=> D-Ribulose 5-phosphate + CO2 + NADPH + H+ (R01528, EC 1.1.1.44). Catalysed by 6-phosphogluconate dehydrogenase: LM220_00490. Alternatively: 6-Phospho-D-gluconate + NAD+ <=> D-Ribulose 5-phosphate + CO2 + NADH + H+ (R10221, EC 1.1.1.343). Catalysed by 6-phosphogluconate dehydrogenase: LM220_00490.
4) D-Ribulose 5-phosphate <=> D-Xylulose 5-phosphate (R01529, EC 5.1.3.1). Catalysed by ribulose-phosphate 3-epimerase: LM220_02782, LM220_02797, LM220_06902, LM220_09085, LM220_18150.
5) From the product of step 3: D-Ribulose 5-phosphate <=> D-Ribose 5-phosphate. D-Ribose 5-phosphate <=> D-Ribulose 5-phosphate (R01056, EC 5.3.1.6). Catalysed by ribose 5-phosphate isomerase A: LM220_00120; ribose 5-phosphate isomerase B: LM220_02802, LM220_02877, LM220_05012, LM220_06897.
6) D-Ribose 5-phosphate + D-Xylulose 5-phosphate <=> Sedoheptulose 7-phosphate + D-Glyceraldehyde 3-phosphate. Sedoheptulose 7-phosphate + D-Glyceraldehyde 3-phosphate <=> D-Ribose 5-phosphate + D-Xylulose 5-phosphate (R01641, EC 2.2.1.1). Catalysed by transketolase: LM220_00885, LM220_04997, LM220_05842, LM220_05847, LM220_21325.
7) Sedoheptulose 7-phosphate + D-Glyceraldehyde 3-phosphate <=> D-Erythrose 4-phosphate + D-Fructose 6-phosphate (R08575, EC 2.2.1.2). Catalysed by transaldolase: LM220_05002, LM220_11137.
8) D-Erythrose 4-phosphate + D-Xylulose 5-phosphate <=> D-Fructose 6-phosphate + D-Glyceraldehyde 3-phosphate. D-Fructose 6-phosphate + D-Glyceraldehyde 3-phosphate <=> D-Erythrose 4-phosphate + D-Xylulose 5-phosphate (R01067, EC 2.2.1.1). Catalysed by transketolase: LM220_00885, LM220_04997, LM220_05842, LM220_05847, LM220_21325.
9) D-Fructose 6-phosphate <=> alpha-D-Glucose 6-phosphate. alpha-D-Glucose 6-phosphate <=> D-Fructose 6-phosphate (R13199, EC 5.3.1.9). Catalysed by glucose-6-phosphate isomerase: LM220_20975.
10) alpha-D-Glucose 6-phosphate <=> beta-D-Glucose 6-phosphate (R02739, EC 5.3.1.9). Catalysed by glucose-6-phosphate isomerase: LM220_20975.

Phosphate acetyltransferase-acetate kinase pathway, acetyl-CoA => acetate (module M00579, complete in this genome):
1) Acetyl-CoA <=> Acetyl phosphate. Acetyl-CoA + Orthophosphate <=> CoA + Acetyl phosphate (R00230, EC 2.3.1.8). Catalysed by phosphate acetyltransferase: eutD (LM220_14511).
2) Acetyl phosphate <=> Acetate. ATP + Acetate <=> ADP + Acetyl phosphate (R00315, EC 2.7.2.1). Catalysed by acetate kinase: LM220_17097, LM220_19750.

Reductive pentose phosphate cycle (Calvin cycle) (module M00165, partly present):
1) CO2 + D-Ribulose 1,5-bisphosphate <=> 3-Phospho-D-glycerate. Reaction R00024. No gene is listed for this step.
2) 3-Phospho-D-glycerate <=> 3-Phospho-D-glyceroyl phosphate. ATP + 3-Phospho-D-glycerate <=> ADP + 3-Phospho-D-glyceroyl phosphate (R01512, EC 2.7.2.3). Catalysed by phosphoglycerate kinase: LM220_14097.
3) 3-Phospho-D-glyceroyl phosphate <=> D-Glyceraldehyde 3-phosphate. D-Glyceraldehyde 3-phosphate + Orthophosphate + NAD+ <=> 3-Phospho-D-glyceroyl phosphate + NADH + H+ (R01061, EC 1.2.1.12). Catalysed by glyceraldehyde 3-phosphate dehydrogenase (phosphorylating): LM220_14102.
4) D-Glyceraldehyde 3-phosphate <=> Glycerone phosphate (R01015, EC 5.3.1.1). Catalysed by triosephosphate isomerase (TIM): LM220_05017, tpiA (LM220_14092).
5) D-Glyceraldehyde 3-phosphate + Glycerone phosphate <=> D-Fructose 1,6-bisphosphate. D-Fructose 1,6-bisphosphate <=> Glycerone phosphate + D-Glyceraldehyde 3-phosphate (R01068, EC 4.1.2.13). Catalysed by fructose-bisphosphate aldolase, class II: LM220_05112, LM220_10155.
6) D-Fructose 1,6-bisphosphate <=> D-Fructose 6-phosphate. D-Fructose 1,6-bisphosphate + H2O <=> D-Fructose 6-phosphate + Orthophosphate (R00762, EC 3.1.3.11). Catalysed by fructose-1,6-bisphosphatase III: LM220_13072.
7) D-Fructose 6-phosphate + D-Glyceraldehyde 3-phosphate <=> D-Erythrose 4-phosphate + D-Xylulose 5-phosphate. Reaction R01067 (LM220_00885, LM220_04997, LM220_05842, LM220_05847, LM220_21325), as in step 8 of module M00004.
8) D-Erythrose 4-phosphate + Glycerone phosphate <=> Sedoheptulose 1,7-bisphosphate. Sedoheptulose 1,7-bisphosphate <=> Glycerone phosphate + D-Erythrose 4-phosphate (R01829, EC 4.1.2.13). Catalysed by fructose-bisphosphate aldolase, class II: LM220_05112, LM220_10155.
9) From the product of step 7: D-Erythrose 4-phosphate + D-Fructose 6-phosphate <=> Sedoheptulose 7-phosphate + D-Glyceraldehyde 3-phosphate. Reaction R08575 (LM220_05002, LM220_11137), as in step 7 of module M00004.
10) From the product of step 8: Sedoheptulose 1,7-bisphosphate <=> Sedoheptulose 7-phosphate. Reaction R01845. No gene is listed for this step.
11) Sedoheptulose 7-phosphate + D-Glyceraldehyde 3-phosphate <=> D-Ribose 5-phosphate + D-Xylulose 5-phosphate. Reaction R01641 (LM220_00885, LM220_04997, LM220_05842, LM220_05847, LM220_21325), as in step 6 of module M00004.
12) D-Ribose 5-phosphate <=> D-Ribulose 5-phosphate. Reaction R01056 (LM220_00120, LM220_02802, LM220_02877, LM220_05012, LM220_06897), as in step 5 of module M00004.
13) From the product of step 11: D-Xylulose 5-phosphate <=> D-Ribulose 5-phosphate. Reaction R01529 (LM220_02782, LM220_02797, LM220_06902, LM220_09085, LM220_18150), as in step 4 of module M00004.
14) D-Ribulose 5-phosphate <=> D-Ribulose 1,5-bisphosphate. Reaction R01523. No gene is listed for this step.

Reductive citrate cycle (Arnon-Buchanan cycle) (module M00173, partly present):
1) Acetyl-CoA <=> Pyruvate. 2 Reduced ferredoxin + Acetyl-CoA + CO2 + 2 H+ <=> 2 Oxidized ferredoxin + Pyruvate + CoA (R01196, EC 1.2.7.1). Catalysed by pyruvate-ferredoxin/flavodoxin oxidoreductase: LM220_13062. Alternatively: Pyruvate + CoA + Oxidized flavodoxin <=> Acetyl-CoA + CO2 + Reduced flavodoxin (R10866, EC 1.2.8.1). Catalysed by pyruvate-ferredoxin/flavodoxin oxidoreductase: LM220_13062.
2) Pyruvate <=> Phosphoenolpyruvate. ATP + Pyruvate + Orthophosphate <=> AMP + Phosphoenolpyruvate + Diphosphate (R00206, EC 2.7.9.1). Catalysed by pyruvate, orthophosphate dikinase: LM220_20145.
3) Phosphoenolpyruvate <=> Oxaloacetate. Reaction R00345. No gene is listed for this step.
Alternative to steps 2-3: Pyruvate <=> Oxaloacetate. ATP + Pyruvate + HCO3- <=> ADP + Orthophosphate + Oxaloacetate (R00344, EC 6.4.1.1). Catalysed by pyruvate carboxylase: LM220_06067.
4) Oxaloacetate <=> (S)-Malate. Reaction R00342. No gene is listed for this step.
5) (S)-Malate <=> Fumarate. (S)-Malate <=> Fumarate + H2O (R01082, EC 4.2.1.2). Catalysed by fumarate hydratase, class II: LM220_12537.
6) Fumarate <=> Succinate. Reaction R02164 or R00402. No gene is listed for this step.
7) Succinate <=> Succinyl-CoA. Reaction R00405. No gene is listed for this step.
8) Succinyl-CoA <=> 2-Oxoglutarate. Reaction R01197. No gene is listed for this step.
9) 2-Oxoglutarate <=> Isocitrate. Isocitrate + NADP+ <=> 2-Oxoglutarate + CO2 + NADPH + H+ (R00267, EC 1.1.1.42). Catalysed by isocitrate dehydrogenase: LM220_12127.
10) Isocitrate <=> cis-Aconitate. Isocitrate <=> cis-Aconitate + H2O (R01900, EC 4.2.1.3). Catalysed by aconitate hydratase A / 2-methylisocitrate dehydratase: LM220_19840.
11) cis-Aconitate <=> Citrate. Citrate <=> cis-Aconitate + H2O (R01325, EC 4.2.1.3). Catalysed by aconitate hydratase A / 2-methylisocitrate dehydratase: LM220_19840.
12) Citrate <=> (3S)-Citryl-CoA. Reaction R01322. No gene is listed for this step.
13) (3S)-Citryl-CoA <=> Oxaloacetate + Acetyl-CoA. Reaction R00354. No gene is listed for this step.

Further reactions:
Acetyl-CoA <=> Malonyl-CoA. ATP + Acetyl-CoA + HCO3- <=> ADP + Orthophosphate + Malonyl-CoA (R00742, EC 6.4.1.2). Catalysed by acetyl-CoA carboxylase, biotin carboxylase subunit: LM220_13700; acetyl-CoA carboxylase carboxyl transferase subunit alpha: LM220_12167; acetyl-CoA carboxylase carboxyl transferase subunit beta: LM220_19730; acetyl-CoA carboxylase biotin carboxyl carrier protein: LM220_13695.
Propenoyl-CoA <=> Propanoyl-CoA. Propanoyl-CoA + NADP+ <=> Propenoyl-CoA + NADPH + H+ (R00919, EC 1.3.1.-). Catalysed by acrylyl-CoA reductase (NADPH): LM220_10887.
Acetoacetyl-CoA <=> Acetyl-CoA. 2 Acetyl-CoA <=> CoA + Acetoacetyl-CoA (R00238, EC 2.3.1.9). Catalysed by acetyl-CoA C-acetyltransferase: LM220_07892.
Catechol <=> 2-Hydroxymuconate semialdehyde. Catechol + Oxygen <=> 2-Hydroxymuconate semialdehyde (R00816, EC 1.13.11.2). Catalysed by catechol 2,3-dioxygenase: LM220_02680.
2-Hydroxymuconate <=> gamma-Oxalocrotonate (R03966, EC 5.3.2.6). Catalysed by 4-oxalocrotonate tautomerase: LM220_03632.
Acetaldehyde <=> Acetyl-CoA. Acetaldehyde + CoA + NAD+ <=> Acetyl-CoA + NADH + H+ (R00228, EC 1.2.1.10). Catalysed by acetaldehyde dehydrogenase / alcohol dehydrogenase: LM220_19835.
4-Methylcatechol <=> 2-Hydroxy-5-methyl-cis,cis-muconic semialdehyde. 4-Methylcatechol + Oxygen <=> 2-Hydroxy-5-methyl-cis,cis-muconic semialdehyde (R05295, EC 1.13.11.2). Catalysed by catechol 2,3-dioxygenase: LM220_02680.
2-Hydroxy-5-methyl-cis,cis-muconate <=> 2-Oxo-5-methyl-cis-muconate (R05389, EC 5.3.2.6). Catalysed by 4-oxalocrotonate tautomerase: LM220_03632.
Oxaloacetate + Acetyl-CoA <=> Citrate. Citrate + CoA <=> Acetyl-CoA + H2O + Oxaloacetate (R00351, EC 2.3.3.5). Catalysed by 2-methylcitrate synthase: LM220_19720.
Isocitrate <=> Oxalosuccinate. Isocitrate + NADP+ <=> Oxalosuccinate + NADPH + H+ (R01899, EC 1.1.1.42). Catalysed by isocitrate dehydrogenase: LM220_12127.
Oxalosuccinate <=> 2-Oxoglutarate. Oxalosuccinate <=> 2-Oxoglutarate + CO2 (R00268, EC 1.1.1.42). Catalysed by isocitrate dehydrogenase: LM220_12127.
2-Oxoglutarate <=> L-Glutamate. L-Glutamate + NADP+ + H2O <=> 2-Oxoglutarate + Ammonia + NADPH + H+ (R00248, EC 1.4.1.13, 1.4.1.4). Catalysed by glutamate dehydrogenase (NADP+): LM220_07292; glutamate synthase (NADPH) small chain: LM220_02181.
5-Oxopentanoate <=> Glutarate. 5-Oxopentanoate + NAD+ + H2O <=> Glutarate + NADH + H+ (R02401, EC 1.2.1.20). Catalysed by succinate-semialdehyde dehydrogenase / glutarate-semialdehyde dehydrogenase: gabD (LM220_04016).
D-Glycerate <=> 2-Phospho-D-glycerate. D-Glycerate + ATP <=> 2-Phospho-D-glycerate + ADP (R08572, EC 2.7.1.165). Catalysed by glycerate 2-kinase: LM220_21435, LM220_21540.
2-Phospho-D-glycerate <=> Phosphoenolpyruvate. 2-Phospho-D-glycerate <=> Phosphoenolpyruvate + H2O (R00658, EC 4.2.1.11). Catalysed by enolase 1/2/3: eno (LM220_14082).
Acetate <=> Acetyl-CoA. ATP + Acetate + CoA <=> AMP + Diphosphate + Acetyl-CoA (R00235, EC 6.2.1.1). Catalysed by acetyl-CoA synthetase: LM220_08665.
Formate + Tetrahydrofolate <=> 10-Formyltetrahydrofolate. Tetrahydrofolate + Formate + ATP <=> ADP + Orthophosphate + 10-Formyltetrahydrofolate (R00943, EC 6.3.4.3). Catalysed by formate--tetrahydrofolate ligase: LM220_09430.
10-Formyltetrahydrofolate <=> 5,10-Methenyltetrahydrofolate. 5,10-Methenyltetrahydrofolate + H2O <=> 10-Formyltetrahydrofolate + H+ (R01655, EC 3.5.4.9). Catalysed by methylenetetrahydrofolate dehydrogenase (NADP+) / methenyltetrahydrofolate cyclohydrolase: LM220_13715.
5,10-Methenyltetrahydrofolate <=> 5,10-Methylenetetrahydrofolate. 5,10-Methylenetetrahydrofolate + NADP+ <=> 5,10-Methenyltetrahydrofolate + NADPH (R01220, EC 1.5.1.5). Catalysed by methylenetetrahydrofolate dehydrogenase (NADP+) / methenyltetrahydrofolate cyclohydrolase: LM220_13715.
5,10-Methylenetetrahydrofolate <=> 5-Methyltetrahydrofolate. 5-Methyltetrahydrofolate + NAD+ <=> 5,10-Methylenetetrahydrofolate + NADH + H+ (R07168, EC 1.5.1.54). Catalysed by methionine synthase / methylenetetrahydrofolate reductase (NADH): LM220_15915.
L-Aspartate <=> 4-Phospho-L-aspartate. ATP + L-Aspartate <=> ADP + 4-Phospho-L-aspartate (R00480, EC 2.7.2.4). Catalysed by aspartate kinase: LM220_03137, LM220_14399, LM220_18955.
4-Phospho-L-aspartate <=> L-Aspartate 4-semialdehyde. L-Aspartate 4-semialdehyde + Orthophosphate + NADP+ <=> 4-Phospho-L-aspartate + NADPH + H+ (R02291, EC 1.2.1.11). Catalysed by aspartate-semialdehyde dehydrogenase: LM220_19555.
Ascorbate <=> L-Ascorbate 6-phosphate. Protein N(pi)-phospho-L-histidine + Ascorbate <=> Protein histidine + L-Ascorbate 6-phosphate (R07671, EC 2.7.1.194). Catalysed by ascorbate PTS system EIIA or EIIAB component: LM220_21315; ascorbate PTS system EIIB component: LM220_16632; ascorbate PTS system EIIC component: LM220_16627.
3-Oxopropanoate <=> Acetyl-CoA. 3-Oxopropanoate + CoA + NAD+ <=> Acetyl-CoA + CO2 + NADH + H+ (R00705, EC 1.2.1.18, 1.2.1.27). Catalysed by malonate-semialdehyde dehydrogenase (acetylating) / methylmalonate-semialdehyde dehydrogenase: LM220_05212.
3-Oxopropanoate <=> Acetyl-CoA. 3-Oxopropanoate + CoA + NADP+ <=> Acetyl-CoA + CO2 + NADPH + H+ (R00706, EC 1.2.1.18). Catalysed by malonate-semialdehyde dehydrogenase (acetylating) / methylmalonate-semialdehyde dehydrogenase: LM220_05212.
D-Fructose 6-phosphate <=> D-Fructose 1,6-bisphosphate. ATP + D-Fructose 6-phosphate <=> ADP + D-Fructose 1,6-bisphosphate (R00756, EC 2.7.1.11). Catalysed by 6-phosphofructokinase 1: LM220_12162.
(Z)-But-2-ene-1,2,3-tricarboxylate <=> (2S,3R)-3-Hydroxybutane-1,2,3-tricarboxylate. (2S,3R)-3-Hydroxybutane-1,2,3-tricarboxylate <=> (Z)-But-2-ene-1,2,3-tricarboxylate + H2O (R04425, EC 4.2.1.99). Catalysed by aconitate hydratase A / 2-methylisocitrate dehydratase: LM220_19840.
Pyruvate <=> Phosphoenolpyruvate. ATP + Pyruvate <=> ADP + Phosphoenolpyruvate (R00200, EC 2.7.1.40). Catalysed by pyruvate kinase: LM220_19725.
Pyruvate <=> Acetyl-CoA. Pyruvate + CoA + NAD+ <=> Acetyl-CoA + CO2 + NADH + H+ (R00209, EC 1.2.1.104). Catalysed by pyruvate dehydrogenase E1 component subunit alpha: LM220_18730; pyruvate dehydrogenase E1 component subunit beta: LM220_05977; dihydrolipoyl dehydrogenase: LM220_05987, LM220_19430; pyruvate dehydrogenase E2 component (dihydrolipoyllysine-residue acetyltransferase): LM220_05982.
Pyruvate <=> Acetyl-CoA. Acetyl-CoA + Formate <=> CoA + Pyruvate (R00212, EC 2.3.1.54). Catalysed by formate C-acetyltransferase: LM220_07847, LM220_12802.
Succinate semialdehyde <=> Succinate. Succinate semialdehyde + NAD+ + H2O <=> Succinate + NADH + H+ (R00713, EC 1.2.1.16). Catalysed by succinate-semialdehyde dehydrogenase / glutarate-semialdehyde dehydrogenase: gabD.
Succinate semialdehyde <=> Succinate. Succinate semialdehyde + NADP+ + H2O <=> Succinate + NADPH + H+ (R00714, EC 1.2.1.16, 1.2.1.79). Catalysed by succinate-semialdehyde dehydrogenase / glutarate-semialdehyde dehydrogenase: gabD.
L-Glutamate <=> L-Glutamine. 2 L-Glutamate + NADP+ <=> L-Glutamine + 2-Oxoglutarate + NADPH + H+ (R00114, EC 1.4.1.13). Catalysed by glutamate synthase (NADPH) small chain: LM220_02181.
2-Oxoglutarate <=> Succinyl-CoA. 2-Oxoglutarate + CoA + NAD+ <=> Succinyl-CoA + CO2 + NADH + H+ (R08549, EC 1.2.1.105). Catalysed by dihydrolipoyl dehydrogenase: LM220_05987, LM220_19430.
L-Glutamate <=> 4-Aminobutanoate. L-Glutamate <=> 4-Aminobutanoate + CO2 (R00261, EC 4.1.1.15). Catalysed by glutamate decarboxylase: LM220_20940, LM220_21090.
L-Glutamyl-tRNA(Glu) <=> (S)-4-Amino-5-oxopentanoate. L-Glutamyl-tRNA(Glu) + NADPH + H+ <=> (S)-4-Amino-5-oxopentanoate + tRNA(Glu) + NADP+ (R04109, EC 1.2.1.70). Catalysed by glutamyl-tRNA reductase: LM220_12062.
(S)-4-Amino-5-oxopentanoate <=> 5-Aminolevulinate. 5-Aminolevulinate <=> (S)-4-Amino-5-oxopentanoate (R02272, EC 5.4.3.8). Catalysed by glutamate-1-semialdehyde 2,1-aminomutase: LM220_01891, LM220_12037.
5-Aminolevulinate <=> Porphobilinogen. 2 5-Aminolevulinate <=> Porphobilinogen + 2 H2O (R00036, EC 4.2.1.24). Catalysed by porphobilinogen synthase: LM220_19700.
Porphobilinogen <=> Hydroxymethylbilane. 4 Porphobilinogen + H2O <=> Hydroxymethylbilane + 4 Ammonia (R00084, EC 2.5.1.61). Catalysed by hydroxymethylbilane synthase: LM220_12057.
Hydroxymethylbilane <=> Uroporphyrinogen III. Hydroxymethylbilane <=> Uroporphyrinogen III + H2O (R03165, EC 4.2.1.75). Catalysed by uroporphyrinogen-III synthase: LM220_12052; uroporphyrinogen III methyltransferase / synthase: LM220_17317.
Uroporphyrinogen III <=> Precorrin 2. 2 S-Adenosyl-L-methionine + Uroporphyrinogen III <=> 2 S-Adenosyl-L-homocysteine + Precorrin 2 (R03194, EC 2.1.1.107). Catalysed by uroporphyrinogen III methyltransferase / synthase: LM220_17317.
3-Phospho-D-glycerate <=> 3-Phosphonooxypyruvate. 3-Phospho-D-glycerate + NAD+ <=> 3-Phosphonooxypyruvate + NADH + H+ (R01513, EC 1.1.1.95). Catalysed by D-3-phosphoglycerate dehydrogenase / 2-oxoglutarate reductase: LM220_16062.
Glycerone phosphate <=> Methylglyoxal. Glycerone phosphate <=> Methylglyoxal + Orthophosphate (R01016, EC 4.2.3.3). Catalysed by methylglyoxal synthase: LM220_10737.
D-Ribose 5-phosphate <=> 5-Phospho-alpha-D-ribose 1-diphosphate. ATP + D-Ribose 5-phosphate <=> AMP + 5-Phospho-alpha-D-ribose 1-diphosphate (R01049, EC 2.7.6.1). Catalysed by ribose-phosphate pyrophosphokinase: LM220_06557, LM220_06972.
D-Lysine <=> 6-Amino-2-oxohexanoate. D-Lysine + 2-Oxo acid <=> 6-Amino-2-oxohexanoate + D-Amino acid (R02851, EC 2.6.1.21). Catalysed by D-alanine transaminase: LM220_07472.
L-Serine <=> O-Acetyl-L-serine. L-Serine + Acetyl-CoA <=> O-Acetyl-L-serine + CoA (R00586, EC 2.3.1.30). Catalysed by serine O-acetyltransferase: LM220_17675.
Hydrogen sulfide + O-Acetyl-L-serine <=> Acetate + L-Cysteine. O-Acetyl-L-serine + Hydrogen sulfide <=> L-Cysteine + Acetate (R00897, EC 2.5.1.47). Catalysed by cysteine synthase: LM220_06732.
2-Phospho-D-glycerate <=> 3-Phospho-D-glycerate (R01518, EC 5.4.2.11, 5.4.2.12). Catalysed by 2,3-bisphosphoglycerate-dependent phosphoglycerate mutase: gpmA (LM220_12392); 2,3-bisphosphoglycerate-independent phosphoglycerate mutase: LM220_14087.
alpha-D-Glucose 6-phosphate <=> beta-D-Fructose 6-phosphate (R02740, EC 5.3.1.9). Catalysed by glucose-6-phosphate isomerase: LM220_20975.
Formate <=> CO2. Formate + NAD+ <=> H+ + CO2 + NADH (R00519, EC 1.17.1.9). Catalysed by formate dehydrogenase major subunit: LM220_08042.
2,3-Dihydroxytoluene <=> 2-Hydroxy-6-keto-2,4-heptadienoate. 2,3-Dihydroxytoluene + Oxygen <=> 2-Hydroxy-6-keto-2,4-heptadienoate (R04089, EC 1.13.11.2). Catalysed by catechol 2,3-dioxygenase: LM220_02680.
D-Gluconic acid <=> 6-Phospho-D-gluconate. ATP + D-Gluconic acid <=> ADP + 6-Phospho-D-gluconate (R01737, EC 2.7.1.12). Catalysed by gluconokinase: LM220_08610.
L-Aspartate 4-semialdehyde <=> (2S,4S)-4-Hydroxy-2,3,4,5-tetrahydrodipicolinate. L-Aspartate 4-semialdehyde + Pyruvate <=> (2S,4S)-4-Hydroxy-2,3,4,5-tetrahydrodipicolinate + H2O (R10147, EC 4.3.3.7). Catalysed by 4-hydroxy-tetrahydrodipicolinate synthase: LM220_03132.
Ammonia <=> L-Glutamine. ATP + L-Glutamate + Ammonia <=> ADP + Orthophosphate + L-Glutamine (R00253, EC 6.3.1.2). Catalysed by glutamine synthetase: LM220_00855.
Acrylic acid <=> Acrylamide. Acrylic acid + Ammonia <=> Acrylamide + H2O (R05551, EC 3.5.1.4). Catalysed by amidase: LM220_08270.
3'-Phosphoadenylyl sulfate <=> Adenylyl sulfate. 3'-Phosphoadenylyl sulfate + H2O <=> Adenylyl sulfate + Orthophosphate (R00508, EC 3.1.3.7). Catalysed by bifunctional oligoribonuclease and PAP phosphatase NrnA: LM220_12187.
O-Succinyl-L-homoserine + Hydrogen sulfide <=> L-Homocysteine + Succinate (R01288, EC 2.5.1.48). Catalysed by cystathionine gamma-synthase: LM220_15925.
Carbamoyl phosphate <=> Ammonia + CO2. ATP + Ammonia + HCO3- <=> ADP + Carbamoyl phosphate + H2O (R00150, EC 2.7.2.2). Catalysed by carbamate kinase: LM220_21680.
D-Glucose 1-phosphate <=> UDP-glucose. UTP + D-Glucose 1-phosphate <=> Diphosphate + UDP-glucose (R00289, EC 2.7.7.9). Catalysed by UTP--glucose-1-phosphate uridylyltransferase: LM220_18765.
Ethanol <=> Acetaldehyde. Ethanol + NAD+ <=> Acetaldehyde + NADH + H+ (R00754, EC 1.1.1.1). Catalysed by acetaldehyde dehydrogenase / alcohol dehydrogenase: LM220_19835.
D-Fructose 1-phosphate <=> Glycerone phosphate. D-Fructose 1-phosphate <=> Glycerone phosphate + D-Glyceraldehyde (R02568, EC 4.1.2.13). Catalysed by fructose-bisphosphate aldolase, class II: LM220_05112, LM220_10155.
alpha-D-Glucose <=> beta-D-Glucose (R01602, EC 5.1.3.3). Catalysed by aldose 1-epimerase: LM220_14197.
beta-D-Glucose <=> beta-D-Glucose 6-phosphate. ATP + beta-D-Glucose <=> ADP + beta-D-Glucose 6-phosphate (R01600, EC 2.7.1.2). Catalysed by glucokinase: LM220_19380.
alpha-D-Glucose <=> alpha-D-Glucose 6-phosphate. ATP + alpha-D-Glucose <=> ADP + alpha-D-Glucose 6-phosphate (R01786, EC 2.7.1.2). Catalysed by glucokinase: LM220_19380.
D-Glucose 1-phosphate <=> alpha-D-Glucose 6-phosphate (R00959, EC 5.4.2.2). Catalysed by phosphoglucomutase: LM220_14192.
Butanal <=> Butanoyl-CoA. Butanal + CoA + NAD+ <=> Butanoyl-CoA + NADH + H+ (R01172, EC 1.2.1.10). Catalysed by acetaldehyde dehydrogenase / alcohol dehydrogenase: LM220_19835.
3D-3,5/4-Trihydroxycyclohexane-1,2-dione <=> 5-Deoxy-D-glucuronate. 3D-3,5/4-Trihydroxycyclohexane-1,2-dione + H2O <=> 5-Deoxy-D-glucuronate (R08603, EC 3.7.1.22). Catalysed by 3D-(3,5/4)-trihydroxycyclohexane-1,2-dione acylhydrolase (decyclizing): LM220_05227.
5-Deoxy-D-glucuronate <=> 2-Deoxy-5-keto-D-gluconic acid (R08503, EC 5.3.1.30). Catalysed by 5-deoxy-glucuronate isomerase: LM220_05217.
2-Deoxy-5-keto-D-gluconic acid <=> 2-Deoxy-5-keto-D-gluconic acid 6-phosphate. 2-Deoxy-5-keto-D-gluconic acid + ATP <=> 2-Deoxy-5-keto-D-gluconic acid 6-phosphate + ADP (R05661, EC 2.7.1.92). Catalysed by 5-dehydro-2-deoxygluconokinase: LM220_05222.
2-Deoxy-5-keto-D-gluconic acid 6-phosphate <=> Glycerone phosphate. 2-Deoxy-5-keto-D-gluconic acid 6-phosphate <=> 3-Oxopropanoate + Glycerone phosphate (R05378, EC 4.1.2.29). Catalysed by 6-phospho-5-dehydro-2-deoxy-D-gluconate aldolase: LM220_14476.
Benzoyl phosphate <=> Benzoate. Benzoyl phosphate + H2O <=> Benzoate + Orthophosphate (R01421, EC 3.6.1.7). Catalysed by acylphosphatase: LM220_07652.
L-Homoserine <=> O-Phospho-L-homoserine. ATP + L-Homoserine <=> ADP + O-Phospho-L-homoserine (R01771, EC 2.7.1.39). Catalysed by homoserine kinase: LM220_21200.
O-Phospho-L-homoserine <=> L-Threonine. O-Phospho-L-homoserine + H2O <=> L-Threonine + Orthophosphate (R01466, EC 4.2.3.1). Catalysed by threonine synthase: LM220_14411.
L-Homoserine <=> L-Aspartate 4-semialdehyde. L-Homoserine + NAD+ <=> L-Aspartate 4-semialdehyde + NADH + H+ (R01773, EC 1.1.1.3). Catalysed by homoserine dehydrogenase: LM220_14416.
L-Homoserine <=> L-Aspartate 4-semialdehyde. L-Homoserine + NADP+ <=> L-Aspartate 4-semialdehyde + NADPH + H+ (R01775, EC 1.1.1.3). Catalysed by homoserine dehydrogenase: LM220_14416.
L-Homoserine <=> O-Succinyl-L-homoserine. Succinyl-CoA + L-Homoserine <=> CoA + O-Succinyl-L-homoserine (R01777, EC 2.3.1.46). Catalysed by homoserine O-acetyltransferase/O-succinyltransferase: LM220_00060.
L-Rhamnose <=> L-Rhamnulose (R02437, EC 5.3.1.14). Catalysed by L-rhamnose isomerase: LM220_21560.
L-Rhamnulose <=> L-Rhamnulose 1-phosphate. ATP + L-Rhamnulose <=> ADP + L-Rhamnulose 1-phosphate (R03014, EC 2.7.1.5). Catalysed by rhamnulokinase: LM220_21565.
L-Rhamnulose 1-phosphate <=> (S)-Lactaldehyde + Glycerone phosphate. L-Rhamnulose 1-phosphate <=> Glycerone phosphate + (S)-Lactaldehyde (R02263, EC 4.1.2.19). Catalysed by rhamnulose-1-phosphate aldolase: LM220_13980.
(S)-Lactate <=> Pyruvate. (S)-Lactate + NAD+ <=> Pyruvate + NADH + H+ (R00703, EC 1.1.1.27). Catalysed by L-lactate dehydrogenase: LM220_06632, LM220_15850.
N-Succinyl-LL-2,6-diaminoheptanedioate <=> LL-2,6-Diaminoheptanedioate. N-Succinyl-LL-2,6-diaminoheptanedioate + H2O <=> Succinate + LL-2,6-Diaminoheptanedioate (R02734, EC 3.5.1.18). Catalysed by succinyl-diaminopimelate desuccinylase: LM220_01612, LM220_07477.
LL-2,6-Diaminoheptanedioate <=> meso-2,6-Diaminoheptanedioate (R02735, EC 5.1.1.7). Catalysed by diaminopimelate epimerase: LM220_15650.
meso-2,6-Diaminoheptanedioate <=> L-Lysine. meso-2,6-Diaminoheptanedioate <=> L-Lysine + CO2 (R00451, EC 4.1.1.20). Catalysed by diaminopimelate decarboxylase: LM220_14968.
L-Fuculose 1-phosphate <=> (S)-Lactaldehyde + Glycerone phosphate. L-Fuculose 1-phosphate <=> Glycerone phosphate + (S)-Lactaldehyde (R02262, EC 4.1.2.17). Catalysed by L-fuculose-phosphate aldolase: LM220_03022.
D-Fructose <=> D-Fructose 1-phosphate. Protein N(pi)-phospho-L-histidine + D-Fructose <=> Protein histidine + D-Fructose 1-phosphate (R03232, EC 2.7.1.202). Catalysed by fructose PTS system EIIA component: LM220_05362, LM220_10170, LM220_12252, LM220_22710; fructose PTS system EIIB component: LM220_05367, LM220_10165, LM220_12257; fructose PTS system EIIBC or EIIC component: LM220_03732, LM220_05372, LM220_10160, LM220_12262, LM220_22705.
D-Allose 6-phosphate <=> D-Allulose 6-phosphate (R09030, EC 5.3.1.6). Catalysed by ribose 5-phosphate isomerase B: LM220_02802, LM220_02877, LM220_05012, LM220_06897.
O-Phospho-L-serine <=> 3-Phosphonooxypyruvate. O-Phospho-L-serine + 2-Oxoglutarate <=> 3-Phosphonooxypyruvate + L-Glutamate (R04173, EC 2.6.1.52). Catalysed by phosphoserine aminotransferase: LM220_21535.
2,3,4,5-Tetrahydrodipicolinate <=> (2S,4S)-4-Hydroxy-2,3,4,5-tetrahydrodipicolinate. 2,3,4,5-Tetrahydrodipicolinate + NAD+ + H2O <=> (2S,4S)-4-Hydroxy-2,3,4,5-tetrahydrodipicolinate + NADH + H+ (R04198, EC 1.17.1.8). Catalysed by 4-hydroxy-tetrahydrodipicolinate reductase: LM220_20200.
2,3,4,5-Tetrahydrodipicolinate <=> (2S,4S)-4-Hydroxy-2,3,4,5-tetrahydrodipicolinate. 2,3,4,5-Tetrahydrodipicolinate + NADP+ + H2O <=> (2S,4S)-4-Hydroxy-2,3,4,5-tetrahydrodipicolinate + NADPH + H+ (R04199, EC 1.17.1.8). Catalysed by 4-hydroxy-tetrahydrodipicolinate reductase: LM220_20200.
N-Succinyl-LL-2,6-diaminoheptanedioate <=> N-Succinyl-2-L-amino-6-oxoheptanedioate. N-Succinyl-LL-2,6-diaminoheptanedioate + 2-Oxoglutarate <=> N-Succinyl-2-L-amino-6-oxoheptanedioate + L-Glutamate (R04475, EC 2.6.1.17). Catalysed by acetylornithine/N-succinyldiaminopimelate aminotransferase: argD (LM220_19775).
3-Sulfocatechol <=> 2-Hydroxymuconate. 3-Sulfocatechol + Oxygen + H2O <=> 2-Hydroxymuconate + Sulfite (R07795, EC 1.13.11.2). Catalysed by catechol 2,3-dioxygenase: LM220_02680.
trans-3-Chloro-2-propene-1-ol <=> trans-3-Chloroallyl aldehyde. trans-3-Chloro-2-propene-1-ol + NAD+ <=> trans-3-Chloroallyl aldehyde + NADH + H+ (R05233, EC 1.1.1.1). Catalysed by acetaldehyde dehydrogenase / alcohol dehydrogenase: LM220_19835.
cis-3-Chloro-2-propene-1-ol <=> cis-3-Chloroallyl aldehyde. cis-3-Chloro-2-propene-1-ol + NAD+ <=> cis-3-Chloroallyl aldehyde + NADH + H+ (R05234, EC 1.1.1.1). Catalysed by acetaldehyde dehydrogenase / alcohol dehydrogenase: LM220_19835.
3-Vinylcatechol <=> 2-Hydroxy-6-oxoocta-2,4,7-trienoate. 3-Vinylcatechol + Oxygen <=> 2-Hydroxy-6-oxoocta-2,4,7-trienoate (R05404, EC 1.13.11.2). Catalysed by catechol 2,3-dioxygenase: LM220_02680.
4-Chlorocatechol <=> 5-Chloro-2-hydroxymuconic semialdehyde. 4-Chlorocatechol + Oxygen <=> 5-Chloro-2-hydroxymuconic semialdehyde (R05406, EC 1.13.11.2). Catalysed by catechol 2,3-dioxygenase: LM220_02680.
Lactoyl-CoA <=> (S)-Lactate. Lactoyl-CoA + Acetate <=> (S)-Lactate + Acetyl-CoA (R05508, EC 2.8.3.1). Catalysed by propionate CoA-transferase: LM220_10360.
1-Hydroxymethylnaphthalene <=> 1-Naphthaldehyde. 1-Hydroxymethylnaphthalene + NAD+ <=> 1-Naphthaldehyde + NADH + H+ (R06917, EC 1.1.1.1). Catalysed by acetaldehyde dehydrogenase / alcohol dehydrogenase: LM220_19835.
(2-Naphthyl)methanol <=> 2-Naphthaldehyde. (2-Naphthyl)methanol + NAD+ <=> 2-Naphthaldehyde + NADH + H+ (R06927, EC 1.1.1.1). Catalysed by acetaldehyde dehydrogenase / alcohol dehydrogenase: LM220_19835.
2-Phenylacetamide <=> Phenylacetic acid. 2-Phenylacetamide + H2O <=> Phenylacetic acid + Ammonia (R02540, EC 3.5.1.4). Catalysed by amidase: LM220_08270.
Benzamide <=> Benzoate. Benzamide + H2O <=> Benzoate + Ammonia (R05590, EC 3.5.1.4). Catalysed by amidase: LM220_08270.
Methanesulfonic acid <=> Sulfite. Methanesulfonic acid + Reduced FMN + Oxygen <=> FMN + Sulfite + H2O + Formaldehyde (R10206, EC 1.14.14.34, 1.14.14.5). Catalysed by FMN reductase: LM220_03832.

Modules complete in this genome:
Pentose phosphate pathway (Pentose phosphate cycle) (M00004)
Pentose phosphate pathway, oxidative phase, glucose-6P => ribulose-5P (M00006)
Pentose phosphate pathway, non-oxidative phase, fructose-6P => ribose-5P (M00007)
Phosphate acetyltransferase-acetate kinase pathway, acetyl-CoA => acetate (M00579)

Related pathways:
Glycolysis / Gluconeogenesis; Citrate cycle (TCA cycle); Pentose phosphate pathway; Fructose and mannose metabolism; Purine metabolism; Glycine, serine and threonine metabolism; Lysine biosynthesis; Lysine degradation; Tyrosine metabolism; Phenylalanine metabolism; Benzoate degradation; Inositol phosphate metabolism; Pyruvate metabolism; Xylene degradation; Chloroalkane and chloroalkene degradation; Naphthalene degradation; Aminobenzoate degradation; Glyoxylate and dicarboxylate metabolism; Styrene degradation; Methane metabolism; Carbon fixation by Calvin cycle; Other carbon fixation pathways; Vitamin B6 metabolism; Nicotinate and nicotinamide metabolism; Nitrogen metabolism; Sulfur metabolism
